Polyketide sugar unit biosynthesis in Nostoc sp. PCC 7107
Subsystem of Path2Models BMID000000142773, a genome-scale metabolic model of Nostoc sp. PCC 7107. It holds 4 reactions and 5 genes.
The model assigns no subsystems; reactions are grouped by the KEGG pathway of their KEGG reaction, so a group may be only a fragment of its pathway. Arrows are two-way because the pipeline did not curate directions.

reaction | equation | compartment | EC | gene rule | PMID
dTDP-6-deoxy-L-talose:NADP+ 4-oxidoreductase | H(+) + dTDP-4-dehydro-6-deoxy-L-mannose(2-) + NADPH <-> NADP(+) + dTDP-6-deoxy-beta-L-mannose | intracellular | 1.1.1.133, 1.1.1.134 | Nos7107_0180 | -
dTDP-4-dehydro-6-deoxy-D-glucose 3,5-epimerase | dTDP-4-dehydro-6-deoxy-L-mannose(2-) <-> dTDP-4-dehydro-6-deoxy-alpha-D-glucose | intracellular | 5.1.3.13 | Nos7107_1293 | -
dTDPglucose 4,6-hydro-lyase | H2O + dTDP-4-dehydro-6-deoxy-alpha-D-glucose <-> dTDP-alpha-D-glucose | intracellular | 4.2.1.46 | Nos7107_2527 or Nos7107_5009 | -
dTTP:alpha-D-glucose-1-phosphate thymidylyltransferase | H(+) + diphosphate(3-) + dTDP-alpha-D-glucose <-> H(+) + dTTP(3-) + alpha-D-glucose 1-phosphate(2-) | intracellular | 2.7.7.24, 2.7.7.33 | Nos7107_5010 | -

Genes: Nos7107_0180, Nos7107_1293, Nos7107_2527, Nos7107_5009, Nos7107_5010